One subsystem of Eucalyptus_grandis_SEED_model (dengxiao01/model_contorl), a genome-scale metabolic model of Eucalyptus grandis: 4 reactions and 2 genes.
The model file names no subsystems; reactions are grouped by the subsystem or pathway that their identifiers have in BiGG, VMH, KEGG or MetaCyc, so a group may be only a fragment of its pathway.

1. RXN-9241, EC 1.14.3.-
   O2 + 2 H+ + 2-methoxy-6-(all-trans-nonaprenyl)phenol -> H2O + 2-methoxy-6-all trans-nonaprenyl-1,4-benzoquinol  (mitochondria_0)
   Genes: unknown gene

2. RXN-9242, EC 2.1.1.201
   S-Adenosyl-L-methionine + 2-methoxy-6-all trans-nonaprenyl-1,4-benzoquinol -> S-Adenosyl-homocysteine + H+ + 2-methoxy-3-methyl-6-all-trans-nonaprenyl-1,4-benzoquinol  (mitochondria_0)
   Genes: Eucgr.I01084.1

3. 3 Demethylubiquinone 9 3 O methyltransferase m0, EC 2.1.1.64
   S-Adenosyl-L-methionine + 3-demethylubiquinol-9 <-> S-Adenosyl-homocysteine + H+ + 2,3-dimethoxy-5-methyl-6-[(2E,6E,10E,14E,18E,22E,26E,30E)-3,7,11,15,19,23,27,31,35-nonamethylhexatriaconta-2,6,10,14,18,22,26,30,34-nonaen-1-yl]benzene-1,4-diol  (mitochondria_0)
   Genes: Eucgr.D00004.1

4. RXN-9243, EC 1.14.-.-
   NADH + O2 + H+ + 2-methoxy-3-methyl-6-all-trans-nonaprenyl-1,4-benzoquinol <-> H2O + NAD + 3-demethylubiquinol-9  (mitochondria_0)
   Genes: unknown gene

Subsystem: ubiquinol-9 biosynthesis (prokaryotic)